Gut microbiome atlas model msp_0473c: genome-scale metabolic model of [Clostridium] sp. 2789STDY5834874 & sp. 2789STDY5608885 (metagenomic species pangenome msp_0473c)
An automatically built model of a metagenomic species pangenome from the Human Gut Microbiome Atlas. It has no gene rules.

The model has 1258 reactions, 1278 metabolites and 0 genes. Metabolites by compartment: cytosol 1133, boundary 144, extracellularC 1.
The model file names no subsystems; reactions are grouped by the subsystem or pathway that their identifiers have in BiGG, VMH, KEGG or MetaCyc, so a group may be only a fragment of its pathway.

Subsystems (reactions, genes):
- Reactions with no subsystem: 286, 0
- Transport: 155, 0
- Exchange and demand reactions: 136, 0
- Purine metabolism: 58, 0
- Cysteine and methionine metabolism: 30, 0
- Pyrimidine metabolism: 26, 0
- Glycolysis / Gluconeogenesis: 22, 0
- Starch and sucrose metabolism: 19, 0
- Porphyrin and chlorophyll metabolism: 19, 0
- Aminoacyl-tRNA biosynthesis: 18, 0
- Pentose phosphate pathway: 17, 0
- Amino sugar and nucleotide sugar metabolism: 15, 0
- Alanine, aspartate and glutamate metabolism: 15, 0
- Glycine, serine and threonine metabolism: 15, 0
- Galactose metabolism: 15, 0
- Fatty acid biosynthesis: 15, 0
- Nicotinate and nicotinamide metabolism: 13, 0
- Lysine biosynthesis: 13, 0
- Phenylalanine, tyrosine and tryptophan biosynthesis: 13, 0
- Glycerophospholipid metabolism: 13, 0
- One carbon pool by folate: 13, 0
- Fructose and mannose metabolism: 12, 0
- Terpenoid backbone biosynthesis: 12, 0
- Pentose and glucuronate interconversions: 11, 0
- Valine, leucine and isoleucine biosynthesis: 11, 0
- Arginine and proline metabolism: 10, 0
- Thiamine metabolism: 10, 0
- Valine, leucine and isoleucine degradation: 10, 0
- Folate biosynthesis: 9, 0
- Glycerolipid metabolism: 9, 0
- Drug metabolism - other enzymes: 9, 0
- Pantothenate and CoA biosynthesis: 8, 0
- Pyruvate metabolism: 8, 0
- Glyoxylate and dicarboxylate metabolism: 8, 0
- Ubiquinone and other terpenoid-quinone biosynthesis: 8, 0
- Methane metabolism: 7, 0
- Propanoate metabolism: 7, 0
- Histidine metabolism: 7, 0
- Tyrosine metabolism: 7, 0
- Nitrogen metabolism: 6, 0
- Citrate cycle (TCA cycle): 6, 0
- Streptomycin biosynthesis: 6, 0
- Butanoate metabolism: 6, 0
- Benzoate degradation: 6, 0
- Phenylalanine metabolism: 5, 0
- Cyanoamino acid metabolism: 5, 0
- Selenocompound metabolism: 5, 0
- Riboflavin metabolism: 4, 0
- Tryptophan metabolism: 4, 0
- Primary bile acid biosynthesis: 4, 0
- Peptidoglycan biosynthesis: 4, 0
- Ascorbate and aldarate metabolism: 4, 0
- Vitamin B6 metabolism: 3, 0
- Taurine and hypotaurine metabolism: 3, 0
- D-Glutamine and D-glutamate metabolism: 3, 0
- Glutathione metabolism: 3, 0
- Synthesis and degradation of ketone bodies: 3, 0
- Tropane, piperidine and pyridine alkaloid biosynthesis: 3, 0
- Sulfur metabolism: 3, 0
- Inositol phosphate metabolism: 3, 0
- Sphingolipid metabolism: 3, 0
- Nitrotoluene degradation: 3, 0
- Drug metabolism - cytochrome P450: 3, 0
- D-Alanine metabolism: 2, 0
- Lysine degradation: 2, 0
- Carbon fixation in photosynthetic organisms: 2, 0
- L-idonate degradation: 2, 0
- Phosphonate and phosphinate metabolism: 2, 0
- enterobacterial common antigen biosynthesis: 2, 0
- Steroid hormone biosynthesis: 2, 0
- Phenylpropanoid biosynthesis: 2, 0
- Butirosin and neomycin biosynthesis: 2, 0
- Biosynthesis of vancomycin group antibiotics: 2, 0
- Naphthalene degradation: 2, 0
- Metabolism of xenobiotics by cytochrome P450: 2, 0
- Fatty Acid Degradation: 2, 0
- Ether lipid metabolism: 2, 0
- Lipoic acid metabolism: 2, 0
- Chloroalkane and chloroalkene degradation: 2, 0
- (aminomethyl)phosphonate degradation: 1, 0
- pyruvate fermentation to acetate and lactate I: 1, 0
- superoxide radicals degradation: 1, 0
- superpathway of chorismate metabolism: 1, 0
- S-methyl-5-thio-alpha-D-ribose 1-phosphate degradation II: 1, 0
- guaiacol biosynthesis: 1, 0
- choline-O-sulfate degradation: 1, 0
- Toluene degradation: 1, 0
- superpathway of (Kdo)2-lipid A biosynthesis: 1, 0
- D-arabinose degradation II: 1, 0
- sedoheptulose bisphosphate bypass: 1, 0
- Retinol metabolism: 1, 0
- L-lysine biosynthesis I: 1, 0
- methylglyoxal degradation VI: 1, 0
- superpathway of seleno-compound metabolism: 1, 0
- D-Arginine and D-ornithine metabolism: 1, 0
- lactose degradation II: 1, 0
- galactitol degradation: 1, 0
- poly(ribitol phosphate) wall teichoic acid biosynthesis I (B. subtilis): 1, 0
- Aminobenzoate degradation: 1, 0
- Polyketide sugar unit biosynthesis: 1, 0
- Biosynthesis of ansamycins: 1, 0
- colanic acid building blocks biosynthesis: 1, 0
- formaldehyde oxidation II (glutathione-dependent): 1, 0
- glycine betaine biosynthesis IV (from glycine): 1, 0
- N-Glycan biosynthesis: 1, 0
- S-adenosyl-L-methionine cycle I: 1, 0
- Glycosphingolipid biosynthesis - ganglio series: 1, 0
- UREA CYCLE: 1, 0
- vancomycin resistance I: 1, 0
- Biosynthesis of unsaturated fatty acids: 1, 0
- Styrene degradation: 1, 0
- superpathway of cytosolic glycolysis (plants), pyruvate dehydrogenase and TCA cycle: 1, 0
- superpathway of fatty acid biosynthesis II (plant): 1, 0
- superpathway of branched chain amino acid biosynthesis: 1, 0
- superpathway of phospholipid biosynthesis I (bacteria): 1, 0
- ketogluconate metabolism: 1, 0
- ATP biosynthesis: 1, 0
- L-leucine degradation I: 1, 0

Biomass reaction Biomass_Bacteria: 54.613 H2O + 59.98 ATP + 0.001787 NAD + 4.5e-05 NADH + 0.000335 NADPH + 0.000112 NADP + 0.000168 CoA + 0.01128 NH3 + 0.000223 FAD + 0.000223 Pyridoxal phosphate + 0.000223 S-Adenosyl-L-methionine + 0.000279 Acetyl-CoA + 0.2557 L-Glutamate + 0.000223 Heme + 0.003008 Mn2+ + 0.5953 Glycine + 0.003008 Zn2+ + 0.4991 L-Alanine + 0.2091 GTP + 0.3334 L-Lysine + 0.2342 L-Aspartate + 0.000223 GSH + 0.00376 Sulfate + 0.2874 L-Arginine + 0.1298 CTP + 0.2557 L-Glutamine + 0.2097 L-Serine + 0.000223 TPP + 0.003008 Cu2+ + 0.1493 L-Methionine + 0.1401 UTP + 0.004512 Ca2+ + 0.05523 L-Tryptophan + 0.18 L-Phenylalanine + 0.134 L-Tyrosine + 3.1e-05 Malonyl-CoA + 9.8e-05 Succinyl-CoA + 0.08899 L-Cysteine + 0.000223 Tetrahydrofolate + 0.004512 Cl- + 0.4378 L-Leucine + 0.02481 dATP + 0.03327 Putrescine + 0.0921 L-Histidine + 0.000223 5-10-Methylenetetrahydrofolate + 0.2148 L-Proline + 0.2342 L-Asparagine + 0.003008 Co2+ + 0.4119 L-Valine + 0.2465 L-Threonine + 0.000223 10-Formyltetrahydrofolate + 0.000223 Chorismate + 0.000223 Riboflavin + 0.02561 dGTP + 0.007519 Mg + 0.006744 Spermidine + 0.2823 L-Isoleucine + 0.000223 5-Methyltetrahydrofolate + 0.02561 dCTP + 0.02481 TTP + 0.000223 Siroheme + 5.5e-05 Bactoprenyl diphosphate + 0.006767 Fe2+ + 0.006767 fe3 + 0.001345 two linked disacharide tripeptide murein units (uncrosslinked, middle of chain) + 0.000605 two disacharide linked murein units, tripeptide crosslinked tetrapeptide (A2pm->D-ala) (middle of chain) + 0.005381 two linked disacharide tetrapeptide murein units (uncrosslinked, middle of chain) + 0.005448 two disacharide linked murein units, tetrapeptide corsslinked tetrapeptide (A2pm->D-ala) (middle of chain) + 0.000673 three disacharide linked murein units (tetrapeptide crosslinked tetrapeptide (A2pm->D-ala) & tetrapeptide corsslinked tetrapeptide (A2pm->D-ala)) (middle of chain) => 59.81 ADP + 58.8062 Phosphate + 0.7498 PPi + 59.81 H+ + Biomass